One subsystem of 520.1019 (emmamglass/ProbioticsAndWomensHealth), a genome-scale metabolic model of Bordetella pertussis: 21 reactions and 26 genes.
The model file names no subsystems; reactions are grouped by the subsystem or pathway that their identifiers have in BiGG, VMH, KEGG or MetaCyc, so a group may be only a fragment of its pathway.
The model names genes by KEGG entries, such as bpe:BP1150. These are probably homologs, not this organism's own genes.

1. (3R)-3-Hydroxyacyl-CoA:NADP+ oxidoreductase, EC 1.1.1.330, 1.1.1.36
   (R)-3-Hydroxyacyl-CoA + NADP ⇌ 3-Oxoacyl-CoA + NADPH + H+  (cytosol)
   Genes: bpe:BP1150

2. 3-Hydroxyacyl-Coa Dehydrogenase (C16:0), EC 1.1.1.211, 1.1.1.35
   3-Oxopalmitoyl-CoA + NADH + H+ ⇌ NAD + (S)-3-Hydroxyhexadecanoyl-CoA  (cytosol)
   Genes: bpe:BP0669

3. Enoyl-Coa Hydratase (C16:0), EC 4.2.1.17, 4.2.1.74
   (S)-3-Hydroxyhexadecanoyl-CoA ⇌ (2E)-Hexadecenoyl-CoA + H2O  (cytosol)
   Genes: lyg:C1N55_15560 or bpc:BPTD_3159 or bpe:BP3304 or bpsl:WS57_17085 or achr:C2U31_26230 or bpc:BPTD_0143 or bpc:BPTD_3791 or req:REQ_04040 or bgm:CAL15_10890 or bpar:BN117_4214 or dex:HWD60_13890 or bbm:BN115_0603

4. 3-Hydroxyacyl-Coa Dehydrogenase (C10:0), EC 1.1.1.211, 1.1.1.35
   3-Oxodecanoyl-CoA + NADH + H+ ⇌ NAD + (S)-Hydroxydecanoyl-CoA  (cytosol)
   Genes: bpe:BP0669

5. Enoyl-Coa Hydratase (C10:0), EC 4.2.1.17, 4.2.1.74
   (S)-Hydroxydecanoyl-CoA ⇌ (2E)-Decenoyl-CoA + H2O  (cytosol)
   Genes: lyg:C1N55_15560 or bpc:BPTD_3159 or bpe:BP3304 or bpsl:WS57_17085 or achr:C2U31_26230 or bpc:BPTD_0143 or bpc:BPTD_3791 or req:REQ_04040 or bgm:CAL15_10890 or bpar:BN117_4214 or dex:HWD60_13890 or bbm:BN115_0603

6. 3-Hydroxyacyl-Coa Dehydrogenase (C12:0), EC 1.1.1.211, 1.1.1.35
   3-Oxododecanoyl-CoA + NADH + H+ ⇌ NAD + (S)-3-Hydroxydodecanoyl-CoA  (cytosol)
   Genes: bpe:BP0669

7. Enoyl-Coa Hydratase (C12:0), EC 4.2.1.17, 4.2.1.74
   (S)-3-Hydroxydodecanoyl-CoA ⇌ (2E)-Dodecenoyl-CoA + H2O  (cytosol)
   Genes: lyg:C1N55_15560 or bpc:BPTD_3159 or bpe:BP3304 or bpsl:WS57_17085 or achr:C2U31_26230 or bpc:BPTD_0143 or bpc:BPTD_3791 or req:REQ_04040 or bgm:CAL15_10890 or bpar:BN117_4214 or dex:HWD60_13890 or bbm:BN115_0603

8. 3-Hydroxyacyl-Coa Dehydrogenase (C14:0), EC 1.1.1.211, 1.1.1.35
   3-Oxotetradecanoyl-CoA + NADH + H+ ⇌ NAD + (S)-3-Hydroxytetradecanoyl-CoA  (cytosol)
   Genes: bpe:BP0669

9. Enoyl-Coa Hydratase (C14:0), EC 4.2.1.17, 4.2.1.74
   (S)-3-Hydroxytetradecanoyl-CoA ⇌ (2E)-Tetradecenoyl-CoA + H2O  (cytosol)
   Genes: lyg:C1N55_15560 or bpc:BPTD_3159 or bpe:BP3304 or bpsl:WS57_17085 or achr:C2U31_26230 or bpc:BPTD_0143 or bpc:BPTD_3791 or req:REQ_04040 or bgm:CAL15_10890 or bpar:BN117_4214 or dex:HWD60_13890 or bbm:BN115_0603

10. 3-ketoacyl-CoA thiolase, EC 2.3.1.16
   CoA + 3-Oxododecanoyl-CoA ⇌ Acetyl-CoA + Decanoyl-CoA  (cytosol)
   Genes: bpe:BP2759

11. Acetyl-Coa C-Acyltransferase, Putative / 3-Ketoacyl-Coa Thiolase, Putative, EC 2.3.1.16, 2.3.1.9
   Acetyl-CoA + Butyryl-CoA ⇌ CoA + 3-Oxohexanoyl-CoA  (cytosol)
   Genes: bpar:BN117_4350 or axn:AX27061_0112 or adk:Alide2_1838 or bpc:BPTD_2517 or bpe:BP2759 or bpe:BP0447 or bpc:BPTD_2066 or reh:H16_A2148 or bpe:BP0332 or bpa:BPP1744 or bpe:BP0422

12. 3-Hydroxyacyl-Coa Dehydrogenase (C6:0), EC 1.1.1.211, 1.1.1.35
   3-Oxohexanoyl-CoA + NADH + H+ ⇌ NAD + (S)-Hydroxyhexanoyl-CoA  (cytosol)
   Genes: bpe:BP0669

13. Enoyl-Coa Hydratase (C6:0), EC 4.2.1.-, 4.2.1.17, 4.2.1.74
   (S)-Hydroxyhexanoyl-CoA ⇌ (2E)-Hexenoyl-CoA + H2O  (cytosol)
   Genes: lyg:C1N55_15560 or bpc:BPTD_3159 or bpe:BP3304 or bpsl:WS57_17085 or achr:C2U31_26230 or bpc:BPTD_0143 or bpc:BPTD_3791 or req:REQ_04040 or bgm:CAL15_10890 or bpar:BN117_4214 or dex:HWD60_13890 or bbm:BN115_0603

14. 3-ketoacyl-CoA thiolase, EC 2.3.1.155, 2.3.1.16
   CoA + 3-Oxopalmitoyl-CoA ⇌ Acetyl-CoA + Myristoyl-CoA  (cytosol)
   Genes: bpe:BP2759

15. Acetyl-Coa C-Acyltransferase, Putative / 3-Ketoacyl-Coa Thiolase, Putative, EC 2.3.1.16
   Acetyl-CoA + Hexanoyl-CoA ⇌ CoA + 3-Oxooctanoyl-CoA  (cytosol)
   Genes: bpe:BP2759

16. 3-Hydroxyacyl-Coa Dehydrogenase (C8:0), EC 1.1.1.211, 1.1.1.35
   3-Oxooctanoyl-CoA + NADH + H+ ⇌ NAD + (S)-Hydroxyoctanoyl-CoA  (cytosol)
   Genes: bpe:BP0669

17. Enoyl-Coa Hydratase (C8:0), EC 4.2.1.17, 4.2.1.74
   (S)-Hydroxyoctanoyl-CoA ⇌ (2E)-Octenoyl-CoA + H2O  (cytosol)
   Genes: lyg:C1N55_15560 or bpc:BPTD_3159 or bpe:BP3304 or bpsl:WS57_17085 or achr:C2U31_26230 or bpc:BPTD_0143 or bpc:BPTD_3791 or req:REQ_04040 or bgm:CAL15_10890 or bpar:BN117_4214 or dex:HWD60_13890 or bbm:BN115_0603

18. 3-ketoacyl-CoA thiolase, EC 2.3.1.16
   CoA + 3-Oxotetradecanoyl-CoA ⇌ Acetyl-CoA + Lauroyl-CoA  (cytosol)
   Genes: bpe:BP2759

19. 3-ketoacyl-CoA thiolase, EC 2.3.1.16
   CoA + 3-Oxodecanoyl-CoA ⇌ Acetyl-CoA + Octanoyl-CoA  (cytosol)
   Genes: bpe:BP2759

20. (3S)-3-Hydroxyacyl-CoA hydro-lyase, EC 4.2.1.-, 4.2.1.134, 4.2.1.17
   (S)-3-Hydroxyacyl-CoA ⇌ H2O + trans-2-Enoyl-CoA  (cytosol)
   Genes: dex:HWD60_13890

21. Palmitoyl-Coa Deacylase, EC 3.1.2.2, 3.1.2.22
   H2O + Palmitoyl-CoA → CoA + H+ + Palmitate  (cytosol)
   Genes: cya:CYA_2852

Subsystem: Fatty acid elongation